Putrescine Degradation II (SMP0501646)

Organism: Escherichia coli O157:H7 str. EC4115
Category: Metabolite Pathway / Metabolic
Propagated by homology from SMP0002067

Description:
This pathway demonstrates the degradation of extracellular putrescine in E.coli. Putrescine is imported by putrescine transporter (encoded by puuP gene). Putrescine is γ-glutamylated by activation of ATP which generates γ-glutamyl-putrescine, phosphate, and ADP. γ-glutamyl-putrescine is oxidized by gamma-glutamylputrescine oxidoreductase to form γ-glutamyl-γ-butyraldehyde, also produce ammonium and water. Gamma-glutamyl-gamma-aminobutyraldehyde dehydrogenase dehydrogenates γ-glutamyl-γ-butyraldehyde to γ-glutamyl-γ-aminobutyrate, which is then dehydrogenated into γ-Aminobutyric acid and L-Glutamic acid by γ-glutamyl-γ-aminobutyrate hydrolase.

References:
PMID 9097039, PMID 9278503, PMID 16738553, PMID 15590624, PMID 16499623, PMID 1840553, PMID 8366082, PMID 1939142, PMID 8905232